One subsystem of EMBL GEMs Bacillus cytotoxicus NVH 391 98, a genome-scale metabolic model of Bacillus cytotoxicus NVH 391 98: 6 reactions and 7 genes.
The model file names no subsystems; reactions are grouped by the subsystem or pathway that their identifiers have in BiGG, VMH, KEGG or MetaCyc, so a group may be only a fragment of its pathway.

reaction | equation | compartment | EC | gene rule | PMID
Acetyl CoA C acyltransferase  decanoyl CoA | Acetyl-CoA + Decanoyl CoA <=> 3-Oxododecanoyl-CoA + CoA | cytosol | 2.3.1.16 | WP_012096047.1 | -
Acetyl CoA C acyltransferase  dodecanoyl CoA | Acetyl-CoA + Dodecanoyl CoA n C120CoA <=> 3-Oxotetradecanoyl-CoA + CoA | cytosol | - | WP_012096047.1 | -
Acyl CoA dehydrogenase  2 methylbutnoyl CoA | O2 + 2 2-Methylbutanoyl-CoA => 2 H2O + 2 Trans-2-Methylbut-2-enoyl-CoA | cytosol | 1.3.99.2 | WP_012094291.1 or WP_012094525.1 or WP_012096046.1 | -
Acyl CoA dehydrogenase  decanoyl CoA | NAD+ + Decanoyl CoA <=> Trans-Dec-2-enoyl-CoA + H+ + NADH | cytosol | 1.1.1, 1.3.99.3 | WP_012096308.1 or WP_012096309.1 | -
Acyl CoA dehydrogenase  dodecanoyl CoA | NAD+ + Dodecanoyl CoA n C120CoA <=> H+ + NADH + Trans Dodec 2 enoyl CoA | cytosol | - | WP_012096308.1 or WP_012096309.1 | -
3 hydroxyacyl CoA dehydrogenase | NAD+ + 3-Hydroxy-2-methylpropanoate => H+ + NADH + S Methylmalonate semialdehyde | cytosol | - | WP_012096048.1 | -

Subsystem: Lipids